pentose phosphate pathway (oxidative branch) I in an organism or community that the file does not name
Subsystem of bin_216 (David-Lee86/min-com-choc), a genome-scale metabolic model of an organism or community that the file does not name. It holds 3 reactions and 3 genes.

- D-glucopyranose 6-phosphate + NADP+ → 6-phospho D-glucono-1,5-lactone + NADPH + H+ in the cytosol. D-Glucose-6-phosphate:NADP+ 1-oxoreductase, encoded by bin_216_contig8_57398_58873_-.
- 6-phospho D-glucono-1,5-lactone + H2O → H+ + D-gluconate 6-phosphate in the cytosol. 6-Phospho-D-glucono-1,5-lactone lactonohydrolase, encoded by bin_216_contig8_133406_134437_+.
- D-gluconate 6-phosphate + NADP+ → D-ribulose 5-phosphate + CO2 + NADPH in the cytosol. 6-Phospho-D-gluconate:NADP+ 2-oxidoreductase (decarboxylating), encoded by bin_216_contig10_89256_90680_+.

Genes: bin_216_contig10_89256_90680_+, bin_216_contig8_133406_134437_+, bin_216_contig8_57398_58873_-